Organism: Saccharomyces cerevisiae S288C
Source: YMDB

## Proteins
Probable 1-acyl-sn-glycerol-3-phosphate acyltransferase (SLC1, YDL052C, P33333); Glycerol-3-phosphate O-acyltransferase 1 (GPT1, YBL011W, P32784); Glycerol-3-phosphate O-acyltransferase 2 (GPT2, YKR067W, P36148); Lysophospholipid acyltransferase (ALE1, YOR175C, Q08548); CDP-diacylglycerol--glycerol-3-phosphate 3-phosphatidyltransferase (PGS1, YCL004W, P25578); Phosphatidate cytidylyltransferase (CDS1, YBR029C, P38221); Cardiolipin synthase (CRD1, YDL142C, Q07560); Lipase 5 (TGL5, YOR081C, Q12043); Lipase 4 (TGL4, YKR089C, P36165); Phosphatidylglycerophosphatase GEP4, mitochondrial (GEP4, YHR100C, P38812); Taz1p (N1NWI7); Cld1p (N1P9W4); Mitochondrial distribution and morphology protein 35 (MDM35, YKL053C-A, O60200); Mitochondrial distribution and morphology protein 10 (MDM10, YAL010C, P18409); Maintenance of mitochondrial morphology protein 1 (MMM1, YLL006W, P41800); Mitochondrial distribution and morphology protein 34 (MDM34, YGL219C, P53083); Phosphatidate cytidylyltransferase, mitochondrial (TAM41, YGR046W, P53230); Protein UPS1, mitochondrial (UPS1, YLR193C, Q05776); Lysophosphatidic acid:oleoyl-CoA acyltransferase 1 (LOA1, YPR139C, Q06508); Mitochondrial distribution and morphology protein 12 (MDM12, YOL009C, Q92328)

## Metabolites
Coenzyme A; Glycerol 3-phosphate; Pyrophosphate; LPA(16:0/0:0); Cytidine triphosphate; Palmityl-CoA; Dihydroxyacetone phosphate; Cytidine monophosphate; NADPH; NADP; hexadec-2-enoyl-CoA; palmitoyl-CoA; hydron; water; phosphate; PA(12:0/16:0); PA(16:0/16:1(9Z)); CL(12:0/16:0/16:1(9Z)/16:1(11Z)); 1-MLCL(0:0/12:0/16:0/16:1(9Z)); 2-MLCL(12:0/16:0/16:1(9Z)/0:0); CDP-DG(12:0/16:0); CDP-DG(16:1(9Z)/16:1(11Z)); PGP(16:0/16:0); PG(16:0/16:0); Glycerone phosphate

## Reactions of these enzymes among the pathway's metabolites
1. PA(12:0/16:0) + Hydrogen Ion + Cytidine triphosphate => Pyrophosphate + CDP-DG(12:0/16:0); enzyme: Phosphatidate cytidylyltransferase (CDS1), Phosphatidate cytidylyltransferase, mitochondrial (TAM41)
2. CDP-DG(12:0/16:0) + Glycerol 3-phosphate => PGP(16:0/16:0) + Hydrogen Ion + Cytidine monophosphate; enzyme: CDP-diacylglycerol--glycerol-3-phosphate 3-phosphatidyltransferase (PGS1)
3. PGP(16:0/16:0) + water => phosphate + PG(16:0/16:0); enzyme: Phosphatidylglycerophosphatase GEP4, mitochondrial (GEP4)
4. PG(16:0/16:0) + CDP-DG(16:1(9Z)/16:1(11Z)) => Cytidine monophosphate + Hydrogen Ion + CL(12:0/16:0/16:1(9Z)/16:1(11Z)); enzyme: Cardiolipin synthase (CRD1)
5. CL(12:0/16:0/16:1(9Z)/16:1(11Z)) => 1-MLCL(0:0/12:0/16:0/16:1(9Z)); enzyme: Cld1p (N1P9W4)
6. 2-MLCL(12:0/16:0/16:1(9Z)/0:0) => CL(12:0/16:0/16:1(9Z)/16:1(11Z)); enzyme: Taz1p (N1NWI7)

Pathway: Cardiolipin Biosynthesis CL(12:0/16:0/16:1(9Z)/16:1(11Z)) (PW007193)